AGORA2 Streptococcus agalactiae MRI Z1 211: Arginine and proline metabolism
Organism: Streptococcus agalactiae MRI Z1 211
18 reactions and 28 genes.

1. 1-Pyrroline-4-hydroxy-2-carboxylate aminohydrolase (decyclizing) (1P4H2CBXLAH), EC 3.5.4.22
   1-Pyrroline-4-hydroxy-2-carboxylate + H2O + H+ <-> 2,5-Dioxopentanoate + Ammonium  (cytosol)
   Genes: SAG0159_RS117245
   MetaNetX MNXR93752

2. 5-deoxyadenosine nuclosidase (5DOAN)
   5-Deoxyadenosine + H2O -> 5-deoxyribose + Adenine  (cytosol)

3. Adenosylmethionine Decarboxylase (ADMDC), EC 4.1.1.50
   S-Adenosyl-L-methionine + H+ -> S-Adenosylmethioninamine + CO2  (cytosol)
   Rhea 15984; KEGG R00178; MetaNetX MNXR95455

4. L-Arginine:glycine amidinotransferase (ARGAMDTR)
   4-Aminobutanoate + L-arginine <-> 4-Guanidinobutanoate + Ornithine  (cytosol)
   Genes: fsa [WP_000873297.1] or SAG0159_RS113425 or SAG0159_RS113790 or SAG0159_RS115425

5. ornithine transaminase (ORNTA), EC 2.6.1.13
   2-Oxoglutarate + Ornithine -> L-Glutamate 5-semialdehyde + L-glutamate  (cytosol)
   MetaNetX MNXR32050

6. glutamate 5-kinase (GLU5K), EC 2.7.2.11
   ATP + L-glutamate -> ADP + L-Glutamate 5-phosphate  (cytosol)
   Genes: 1154874.3.1259.peg
   MetaNetX MNXR32778

7. Arginine deiminase (ARGDA), EC 3.5.3.6
   L-arginine + H2O -> L-citrulline + Ammonium  (cytosol)
   Genes: (SAG0159_RS120855 or WP_000194844.1) or (SAG0159_RS120855 or WP_000194844.1)
   MetaNetX MNXR81722

8. Carbamate kinase (CBMKr), EC 2.7.2.2
   ATP + CO2 + Ammonium <-> ADP + Carbamoyl phosphate + 2 H+  (cytosol)
   Genes: WP_001074358.1 or arcC [WP_000237847.1] or SAG0159_RS120835 or SAG0159_RS121135
   MetaNetX MNXR81878

9. N-acetylornithine carbamoyltransferase (ACOCT), EC 2.1.3.9
   N(2)-acetyl-L-ornithine + Carbamoyl phosphate -> N-Acetyl-L-citrulline + phosphate  (cytosol)
   Genes: QOR44_RS01290 [WP_001203821.1] or WP_000141743.1 or tkt [WP_000141866.1] or SAG0159_RS113420 or QOR44_RS01285 [WP_000203489.1] or SAG0159_RS115175
   MetaNetX MNXR8742

10. Creatinine iminohydrolase (CRTNIH)
   creatinine + H2O + H+ <-> N-Methylhydantoin + Ammonium  (cytosol)
   Genes: SAG0159_RS117255

11. L-Erythro-4-Hydroxyglutamate:2-Oxoglutarate Aminotransferase (EHGLAT), EC 2.6.1.1
   2-Oxoglutarate + erythro-4-hydroxy-L-glutamate(1-) -> 4-hydroxy-2-oxoglutarate(2-) + L-glutamate  (cytosol)
   Genes: QOR44_RS02875 [WP_000221826.1] or SAG0159_RS119115
   MetaNetX MNXR33771

12. 2-dehydro-3-deoxy-phosphogluconate aldolase (DDPGA), EC 4.1.2.14
   4-hydroxy-2-oxoglutarate(2-) <-> glyoxylate + Pyruvate  (cytosol)
   Genes: ((SAG0159_RS116935 or SAG0159_RS120045) and (SAG0159_RS116935 or SAG0159_RS120045)) or (SAG0159_RS116935 or SAG0159_RS120045)
   MetaNetX MNXR1487

13. gamma-glutamyl-gamma aminobutyric acid dehydrogenase (GGGABADr), EC 1.2.1.-
   gamma-glutamyl-gamma-butyraldehyde + H2O + NADP+ <-> gamma-glutamyl-gamma aminobutyric acid + 2 H+ + NADPH  (cytosol)
   Genes: SAG0159_RS115670 or WP_000542448.1
   MetaNetX MNXR2598

14. Gamma-glutamyl-gamma aminobutyric acid dehydrogenase, NAD (GGGABARr), EC 1.2.1.-
   gamma-glutamyl-gamma-butyraldehyde + H2O + NAD+ <-> gamma-glutamyl-gamma aminobutyric acid + 2 H+ + NADH  (cytosol)
   Genes: WP_000542448.1 or SAG0159_RS115670
   MetaNetX MNXR85589

15. methylthioadenosine nucleosidase (MTAN), EC 3.2.2.16
   5-Methylthioadenosine + H2O -> 5-Methylthio-D-ribose + Adenine  (cytosol)
   Genes: SAG0159_RS112460 and SAG0159_RS112460
   MetaNetX MNXR3638

16. L-ProlineNADP+ 5-oxidoreductase (P5CRyr), EC 1.5.1.2
   NADP+ + L-proline <-> 1-Pyrroline-5-carboxylate + 2 H+ + NADPH  (cytosol)
   Genes: SAG0159_RS114295 or WP_001865901.1
   MetaNetX MNXR7299

17. L-ProlineNAD+ 5-Oxidoreductase (PRO1x), EC 1.5.1.2, 1.5.99.8
   NAD+ + L-proline -> 1-Pyrroline-5-carboxylate + 2 H+ + NADH  (cytosol)
   Genes: WP_001865901.1 or SAG0159_RS114295
   Rhea 14108; KEGG R01248; MetaNetX MNXR102303

18. Succinylarginine dihydrolase (SADH), EC 2.6.1.69
   2 H2O + 2 H+ + N2-Succinyl-L-arginine -> CO2 + 2 Ammonium + N2-Succinyl-L-ornithine  (cytosol)
   Genes: WP_000194844.1 or SAG0159_RS120855
   MetaNetX MNXR84149

Genes: SAG0159_RS117245, QOR44_RS01290, WP_000141743.1, tkt, SAG0159_RS113420, QOR44_RS01285, SAG0159_RS115175, fsa, SAG0159_RS113425, SAG0159_RS113790, SAG0159_RS115425, SAG0159_RS120855, WP_000194844.1, WP_001074358.1, arcC, SAG0159_RS120835, SAG0159_RS121135, SAG0159_RS117255, SAG0159_RS116935, SAG0159_RS120045, QOR44_RS02875, SAG0159_RS119115, SAG0159_RS115670, WP_000542448.1, 1154874.3.1259.peg, SAG0159_RS112460, SAG0159_RS114295, WP_001865901.1